Threonine and Homoserine Biosynthesis|Methionine Biosynthesis in an organism or community that the file does not name
Subsystem of MEintmetabat2538Balanced (celawson87/reverseEcology), a genome-scale metabolic model of an organism or community that the file does not name. It holds 3 reactions and 2 genes.

1. L-Homoserine:NADP+ oxidoreductase (rxn01302), EC 1.1.1.3
   NADP + L-Homoserine <-> H+ + NADPH + L-Aspartate4-semialdehyde  (cytoplasm)
   Genes: kb|g.236108.CDS.742

2. L-Homoserine:NAD+ oxidoreductase (rxn01301), EC 1.1.1.3
   NAD + L-Homoserine <-> H+ + NADH + L-Aspartate4-semialdehyde  (cytoplasm)
   Genes: kb|g.236108.CDS.742

3. ATP:L-homoserine O-phosphotransferase (rxn01300), EC 2.7.1.39
   ATP + L-Homoserine <-> ADP + O-Phospho-L-homoserine  (cytoplasm)
   Genes: kb|g.236108.CDS.740

Genes: kb|g.236108.CDS.742, kb|g.236108.CDS.740